Glyoxylate and dicarboxylate metabolism in Roseburia intestinalis
Subsystem of . (ModelSEED/MicrobiomeNotebooks), a genome-scale metabolic model of Roseburia intestinalis. It holds 5 reactions and 8 genes.
The model file names no subsystems; reactions are grouped by the subsystem or pathway that their identifiers have in BiGG, VMH, KEGG or MetaCyc, so a group may be only a fragment of its pathway.

reaction | equation | compartment | EC | gene rule | PMID
(3R)-3-Hydroxybutanoyl-CoA hydro-lyase | (R)-3-Hydroxybutanoyl-CoA <=> H2O + Crotonyl-CoA | cytosol | 4.2.1.55 | GGDGDE_16010 | -
(R,R)-tartrate hydro-lyase (oxaloacetate-forming) | Tartrate => H2O + Oxaloacetate | cytosol | 4.2.1.32 | (GGDGDE_00095 or GGDGDE_20315) and (GGDGDE_00090 or GGDGDE_20320) | -
4-hydroxy-2-oxoglutarate glyoxylate-lyase (pyruvate-forming) | 4-Hydroxy-2-oxoglutarate <=> Pyruvate + Glyoxalate | cytosol | 4.1.3.16, 4.1.3.42 | GGDGDE_04790 and GGDGDE_04790 | -
2-Phosphoglycolate phosphohydrolase | H2O + 2-Phosphoglycolate => Phosphate + Glycolate | cytosol | 3.1.3.18 | GGDGDE_13495 or GGDGDE_18915 | -
glycolaldehyde:NAD+ oxidoreductase | H2O + NAD + Glycolaldehyde => NADH + 2 H+ + Glycolate | cytosol | 1.2.1.21 | - | -